# Nucleotide excision repair - Stenotrophomonas sp. Pemsol
KEGG pathway steo03420
Organism: Stenotrophomonas sp. Pemsol (Prokaryotes > Bacteria > other Gammaproteobacteria > Stenotrophomonas)
Genes are placed on KEGG's reference pathway by orthology. The organism may not use every step.
Only part of this genome's gene assignments is listed here.
Class: Genetic Information Processing > Replication and repair

[Genes]
  PEM_10925: DNA ligase (NAD+) [K01972; EC 6.5.1.2]
  PEM_17855: DNA polymerase I [K02335; EC 2.7.7.7]
  PEM_17880: ATP-dependent DNA helicase UvrD/PcrA/SRS2 [K03657; EC 5.6.2.4]
  PEM_05440: excinuclease ABC subunit B [K03702]
  uvrC (PEM_05525): excinuclease ABC subunit C [K03703]
  PEM_04495: transcription-repair coupling factor (superfamily II helicase) [K03723; EC 5.6.2.4]
